One subsystem of AGORA 1.03 Neisseria cinerea ATCC 14685, a genome-scale metabolic model of Neisseria cinerea ATCC 14685: 5 reactions and 4 genes.

1. acyl-CoA dehydrogenase (butanoyl-CoA), EC 1.3.1.44, 1.3.1.9, 1.3.99.2
   crotonoyl-CoA(4-) + H+ + NADH <-> Butanoyl-CoA + NAD+  (cytosol)
   Genes: g.2181.peg.1325

2. R R butanediol dehydrogenase, EC 1.1.1.4
   R R 2 3 Butanediol + NAD+ <-> (R)-Acetoin + H+ + NADH  (cytosol)
   Genes: g.2181.peg.1159

3. (S,S)-Butane-2,3-diol:NAD+ oxidoreductase
   (S,S)-2,3-Butanediol + NAD+ <-> (S)-Acetoin + H+ + NADH  (cytosol)
   Genes: g.2181.peg.1159

4. succinate-semialdehyde dehydrogenase (NAD), reversible
   H2O + NAD+ + Succinic semialdehyde <-> 2 H+ + NADH + Succinate  (cytosol)
   Genes: g.2181.peg.1417

5. succinate-semialdehyde dehydrogenase (NADP), reversible
   H2O + NADP+ + Succinic semialdehyde <-> 2 H+ + NADPH + Succinate  (cytosol)
   Genes: g.2181.peg.494 or g.2181.peg.1417

Genes: g.2181.peg.1325, g.2181.peg.1159, g.2181.peg.1417, g.2181.peg.494

Subsystem: Butanoate metabolism